One subsystem of Xylella fastidiosa 9a5c (ModelSEED/ProjectNotebooks), a genome-scale metabolic model of Xylella fastidiosa 9a5c: 5 reactions and 5 genes.
The model file names no subsystems; reactions are grouped by the subsystem or pathway that their identifiers have in BiGG, VMH, KEGG or MetaCyc, so a group may be only a fragment of its pathway.

1. (S)-Malate:(acceptor) oxidoreductase, EC 1.1.5.4
   L-Malate + FAD ⇌ Oxaloacetate + FADH2  (cytosol)
   Genes: peg_939

2. (R)-S-Lactoylglutathione methylglyoxal-lyase (isomerizing), EC 4.4.1.5
   (R)-S-Lactoylglutathione ⇌ 2-Oxopropanal + GSH  (cytosol)
   Genes: peg_1395

3. (S)-Malate:NADP+ oxidoreductase(oxaloacetate-decarboxylating), EC 1.1.1.40
   L-Malate + NADP → CO2 + Pyruvate + NADPH  (cytosol)
   Genes: peg_974

4. ATP:pyruvate,water phosphotransferase, EC 2.7.9.2
   H2O + Pyruvate + ATP → AMP + Phosphate + H+ + Phosphoenolpyruvate  (cytosol)
   Genes: peg_1255

5. S-(2-Hydroxyacyl)glutathione hydrolase, EC 3.1.2.6
   H2O + (R)-S-Lactoylglutathione → GSH + H+ + D-Lactate  (cytosol)
   Genes: peg_2146

Subsystem: Pyruvate metabolism